Zymomonas mobilis ZM4 (cnapy-org/CNApy-projects): Exchange and demand reactions
Organism: Zymomonas mobilis
71 reactions.

Boundary reactions, extracellular, both ways: external Ammonia; NH3; external Potassium cation; K+; Potassium(1+); Potassium ion; external Sulfate; Sulfuric acid; external Orthophosphate; Phosphate; Phosphoric acid; Orthophosphoric acid; external D-Glucose; Grape sugar; Dextrose; Glucose; D-Glucopyranose; external Oxygen;; external H+;Hydron; Externl Hydrogen;; external H2O;Water; external Magnesium cation;Mg2+;Magnesium(2+);Magnesium ion; external Fe2+; Fe(II); Ferrous ion; Iron(2+); n2.

Boundary reactions, extracellular, leaves the system: external Succinate; Succinic acid; Butanedionic acid; Ethylenesuccinic acid; external Fumarate; Fumaric acid; trans-Butenedioic acid; external (S)-Malate; L-Malate; L-Apple acid; L-Malic acid; L-2-Hydroxybutanedioic acid; Malate; Malic acid; external Sodium cation; Na+; Sodium(1+); Sodium ion; external CO2; Carbon dioxide; external D-Sorbitol; D-Glucitol; L-Gulitol; Sorbitol; external Acetate; Acetic acid; Ethanoic acid; external (R)-Lactate; D-Lactate; D-Lactic acid; D-2-Hydroxypropanoic acid; D-2-Hydroxypropionic acid; external Formate; Methanoic acid; Formic acid; Levan,(2,6-beta-D-Fructosyl)n+1; external Acetoin; 2-Acetoin; 3-Hydroxybutan-2-one; 3-Hydroxy-2-butanone; Dimethylketol; external Nicotinate; Nicotinic acid; Niacin; 3-Pyridinecarboxylic acid; external Ethanol; Ethyl alcohol; Methylcarbinol; external Sucrose; Cane sugar; Saccharose; 1-alpha-D-Glucopyranosyl-2-beta-D-fructofuranoside; external Acetaldehyde; Ethanal; external Glycerol; Glycerin; 1,2,3-Trihydroxypropane; 1,2,3-Propanetriol; external Glycerone; external Dihydroxyacetone; 1,3-Dihydroxyacetone; 1,3-Dihydroxy-2-propanone; 1,3-Dihydroxypropan-2-one; external Pantothenate; Pantothenic acid; (R)-Pantothenate; external D-Fructose; Levulose; Fruit sugar; D-arabino-Hexulose; external L-Arginine; (S)-2-Amino-5-guanidinovaleric acid; L-Arg; external L-Asparagine; 2-Aminosuccinamic acid; external L-Aspartate; L-Aspartic acid; 2-Aminosuccinic acid; L-Asp; external L-Cysteine; L-2-Amino-3-mercaptopropionic acid; external L-Cystine; L-Dicysteine; L-alpha-Diamino-beta-dithiolactic acid; external L-Glutamine; L-2-Aminoglutaramic acid; external L-Glutamate; L-Glutamic acid; L-Glutaminic acid; Glutamate; external Glycine; Aminoacetic acid; Gly; external L-Histidine; (S)-alpha-Amino-1H-imidazole-4-propionic acid; external L-Isoleucine; 2-Amino-3-methylvaleric acid; external L-Leucine; 2-Amino-4-methylvaleric acid; (2S)-alpha-2-Amino-4-methylvaleric acid; (2S)-alpha-Leucine; external L-Lysine; Lysine acid; 2,6-Diaminohexanoic acid; external L-Methionine; Methionine; L-2-Amino-4methylthiobutyric acid; external L-Phenylalanine; (S)-alpha-Amino-beta-phenylpropionic acid; external L-Proline; 2-Pyrrolidinecarboxylic acid; external L-Serine; L-2-Amino-3-hydroxypropionic acid; L-3-Hydroxy-alanine; Serine; external L-Threonine; 2-Amino-3-hydroxybutyric acid; external L-Tryptophan; Tryptophan; (S)-alpha-Amino-beta-(3-indolyl)-propionic acid; external L-Tyrosine; (S)-3-(p-Hydroxyphenyl)alanine; (S)-2-Amino-3-(p-hydroxyphenyl)propionic acid; Tyrosine; external L-Valine; 2-Amino-3-methylbutyric acid; external L-Alanine;L-2-Aminopropionic acid;L-alpha-Alanine; external (S)-Acetoin; (S)-2-Acetoin; external Pyruvate; Pyruvic acid; 2-Oxopropanoate; 2-Oxopropanoic acid; Pyroracemic acid; external Inosine; external Riboflavin; Lactoflavin; 7,8-Dimethyl-10-ribitylisoalloxazine; Vitamin B2; external Thymidine; Deoxythymidine; external Uridine; external Cytidine; external Deoxyadenosine; 2'-Deoxyadenosine; external Deoxycytidine; 2'-Deoxycytidine; external Guanine; 2-Amino-6-hydroxypurine; external Adenine; 6-Aminopurine; external D-Gluconic acid; D-Gluconate; D-gluco-Hexonic acid; external sn-Glycerol 3-phosphate; Glycerophosphoric acid; D-Glycerol 1-phosphate; external Chorismate; Chorismic acid; (3R,4R)-3-[(1-Carboxyethenyl)oxy]-4-hydroxycyclohexa-1,5-diene-1-carboxylate; external Lactose; 1-beta-D-Galactopyranosyl-4-D-glucopyranose; beta-D-Gal-(1->4)-D-Glc; Milk sugar; external D-Galactose; D-Galactopyranose; external Nitrate;Nitric acid; Biomass; 5mtr.